Astrocyte with PAP GSMM (SchroederLabWSU/ecMMU1868-TPS): Transport, mitochondrial (part 7 of 9)
Organism: Mus musculus
1583 reactions and 54 genes.

- C20:4 Carnitine [mitochondrion] + L-Carnitine [cytoplasm] + 4.52644 prot_Q9Z306 [cytoplasm] -> C20:4 Carnitine [cytoplasm] + L-Carnitine [mitochondrion]. HMR 2757, encoded by Slc22a4.
- C20:4 Carnitine [cytoplasm] + L-Carnitine [mitochondrion] + 3.09369 prot_Q810T7 [cytoplasm] -> C20:4 Carnitine [mitochondrion] + L-Carnitine [cytoplasm]. HMR 2757 (reversible), encoded by Slc22a30.
- C20:4 Carnitine [mitochondrion] + L-Carnitine [cytoplasm] + 3.09369 prot_Q810T7 [cytoplasm] -> C20:4 Carnitine [cytoplasm] + L-Carnitine [mitochondrion]. HMR 2757, encoded by Slc22a30.
- C20:4 Carnitine [cytoplasm] + L-Carnitine [mitochondrion] + 13.5719 prot_Q8VDE6 [cytoplasm] -> C20:4 Carnitine [mitochondrion] + L-Carnitine [cytoplasm]. HMR 2757 (reversible), encoded by Slc22a26.
- C20:4 Carnitine [mitochondrion] + L-Carnitine [cytoplasm] + 13.5719 prot_Q8VDE6 [cytoplasm] -> C20:4 Carnitine [cytoplasm] + L-Carnitine [mitochondrion]. HMR 2757, encoded by Slc22a26.
- C20:4 Carnitine [cytoplasm] + L-Carnitine [mitochondrion] + 1.24268 prot_Q8BWE8 [cytoplasm] -> C20:4 Carnitine [mitochondrion] + L-Carnitine [cytoplasm]. HMR 2757 (reversible), encoded by Slc22a28.
- C20:4 Carnitine [mitochondrion] + L-Carnitine [cytoplasm] + 1.24268 prot_Q8BWE8 [cytoplasm] -> C20:4 Carnitine [cytoplasm] + L-Carnitine [mitochondrion]. HMR 2757, encoded by Slc22a28.
- C20:4 Carnitine [cytoplasm] + L-Carnitine [mitochondrion] + 3.94468 prot_Q76M72 [cytoplasm] -> C20:4 Carnitine [mitochondrion] + L-Carnitine [cytoplasm]. HMR 2757 (reversible), encoded by Slc22a27.
- C20:4 Carnitine [mitochondrion] + L-Carnitine [cytoplasm] + 3.94468 prot_Q76M72 [cytoplasm] -> C20:4 Carnitine [cytoplasm] + L-Carnitine [mitochondrion]. HMR 2757, encoded by Slc22a27.
- C20:4 Carnitine [cytoplasm] + L-Carnitine [mitochondrion] + 1.49338 prot_A0JNU1 [cytoplasm] -> C20:4 Carnitine [mitochondrion] + L-Carnitine [cytoplasm]. HMR 2757 (reversible), encoded by Slc22a29.
- C20:4 Carnitine [mitochondrion] + L-Carnitine [cytoplasm] + 1.49338 prot_A0JNU1 [cytoplasm] -> C20:4 Carnitine [cytoplasm] + L-Carnitine [mitochondrion]. HMR 2757, encoded by Slc22a29.
- C20:4 Carnitine [cytoplasm] + L-Carnitine [mitochondrion] + 25.5549 prot_A0A3B2WB35 [cytoplasm] -> C20:4 Carnitine [mitochondrion] + L-Carnitine [cytoplasm]. HMR 2757 (reversible), encoded by Slc22a1.
- C20:4 Carnitine [mitochondrion] + L-Carnitine [cytoplasm] + 25.5549 prot_A0A3B2WB35 [cytoplasm] -> C20:4 Carnitine [cytoplasm] + L-Carnitine [mitochondrion]. HMR 2757, encoded by Slc22a1.
- C20:4 Carnitine [cytoplasm] + L-Carnitine [mitochondrion] + 5.36892 prot_Q7TPW6 [cytoplasm] -> C20:4 Carnitine [mitochondrion] + L-Carnitine [cytoplasm]. HMR 2757 (reversible), encoded by Slc25a20.
- C20:4 Carnitine [mitochondrion] + L-Carnitine [cytoplasm] + 5.36892 prot_Q7TPW6 [cytoplasm] -> C20:4 Carnitine [cytoplasm] + L-Carnitine [mitochondrion]. HMR 2757, encoded by Slc25a20.
- C20:4 Carnitine [cytoplasm] + L-Carnitine [mitochondrion] + 0.415778 prot_Q8BL03 [cytoplasm] -> C20:4 Carnitine [mitochondrion] + L-Carnitine [cytoplasm]. HMR 2757 (reversible), encoded by Slc25a29.
- C20:4 Carnitine [mitochondrion] + L-Carnitine [cytoplasm] + 0.415778 prot_Q8BL03 [cytoplasm] -> C20:4 Carnitine [cytoplasm] + L-Carnitine [mitochondrion]. HMR 2757, encoded by Slc25a29.
- Ocosatetraenoylcarnitine [cytoplasm] + L-Carnitine [mitochondrion] + 7.81775 prot_Q8VCA0 [cytoplasm] -> Ocosatetraenoylcarnitine [mitochondrion] + L-Carnitine [cytoplasm]. HMR 2760 (reversible), encoded by Slc22a19.
- Ocosatetraenoylcarnitine [mitochondrion] + L-Carnitine [cytoplasm] + 7.81775 prot_Q8VCA0 [cytoplasm] -> Ocosatetraenoylcarnitine [cytoplasm] + L-Carnitine [mitochondrion]. HMR 2760, encoded by Slc22a19.
- Ocosatetraenoylcarnitine [cytoplasm] + L-Carnitine [mitochondrion] + 4.52644 prot_Q9Z306 [cytoplasm] -> Ocosatetraenoylcarnitine [mitochondrion] + L-Carnitine [cytoplasm]. HMR 2760 (reversible), encoded by Slc22a4.
- Ocosatetraenoylcarnitine [mitochondrion] + L-Carnitine [cytoplasm] + 4.52644 prot_Q9Z306 [cytoplasm] -> Ocosatetraenoylcarnitine [cytoplasm] + L-Carnitine [mitochondrion]. HMR 2760, encoded by Slc22a4.
- Ocosatetraenoylcarnitine [cytoplasm] + L-Carnitine [mitochondrion] + 3.09369 prot_Q810T7 [cytoplasm] -> Ocosatetraenoylcarnitine [mitochondrion] + L-Carnitine [cytoplasm]. HMR 2760 (reversible), encoded by Slc22a30.
- Ocosatetraenoylcarnitine [mitochondrion] + L-Carnitine [cytoplasm] + 3.09369 prot_Q810T7 [cytoplasm] -> Ocosatetraenoylcarnitine [cytoplasm] + L-Carnitine [mitochondrion]. HMR 2760, encoded by Slc22a30.
- Ocosatetraenoylcarnitine [cytoplasm] + L-Carnitine [mitochondrion] + 13.5719 prot_Q8VDE6 [cytoplasm] -> Ocosatetraenoylcarnitine [mitochondrion] + L-Carnitine [cytoplasm]. HMR 2760 (reversible), encoded by Slc22a26.
- Ocosatetraenoylcarnitine [mitochondrion] + L-Carnitine [cytoplasm] + 13.5719 prot_Q8VDE6 [cytoplasm] -> Ocosatetraenoylcarnitine [cytoplasm] + L-Carnitine [mitochondrion]. HMR 2760, encoded by Slc22a26.
- Ocosatetraenoylcarnitine [cytoplasm] + L-Carnitine [mitochondrion] + 1.24268 prot_Q8BWE8 [cytoplasm] -> Ocosatetraenoylcarnitine [mitochondrion] + L-Carnitine [cytoplasm]. HMR 2760 (reversible), encoded by Slc22a28.
- Ocosatetraenoylcarnitine [mitochondrion] + L-Carnitine [cytoplasm] + 1.24268 prot_Q8BWE8 [cytoplasm] -> Ocosatetraenoylcarnitine [cytoplasm] + L-Carnitine [mitochondrion]. HMR 2760, encoded by Slc22a28.
- Ocosatetraenoylcarnitine [cytoplasm] + L-Carnitine [mitochondrion] + 3.94468 prot_Q76M72 [cytoplasm] -> Ocosatetraenoylcarnitine [mitochondrion] + L-Carnitine [cytoplasm]. HMR 2760 (reversible), encoded by Slc22a27.
- Ocosatetraenoylcarnitine [mitochondrion] + L-Carnitine [cytoplasm] + 3.94468 prot_Q76M72 [cytoplasm] -> Ocosatetraenoylcarnitine [cytoplasm] + L-Carnitine [mitochondrion]. HMR 2760, encoded by Slc22a27.
- Ocosatetraenoylcarnitine [cytoplasm] + L-Carnitine [mitochondrion] + 1.49338 prot_A0JNU1 [cytoplasm] -> Ocosatetraenoylcarnitine [mitochondrion] + L-Carnitine [cytoplasm]. HMR 2760 (reversible), encoded by Slc22a29.
- Ocosatetraenoylcarnitine [mitochondrion] + L-Carnitine [cytoplasm] + 1.49338 prot_A0JNU1 [cytoplasm] -> Ocosatetraenoylcarnitine [cytoplasm] + L-Carnitine [mitochondrion]. HMR 2760, encoded by Slc22a29.
- Ocosatetraenoylcarnitine [cytoplasm] + L-Carnitine [mitochondrion] + 25.5549 prot_A0A3B2WB35 [cytoplasm] -> Ocosatetraenoylcarnitine [mitochondrion] + L-Carnitine [cytoplasm]. HMR 2760 (reversible), encoded by Slc22a1.
- Ocosatetraenoylcarnitine [mitochondrion] + L-Carnitine [cytoplasm] + 25.5549 prot_A0A3B2WB35 [cytoplasm] -> Ocosatetraenoylcarnitine [cytoplasm] + L-Carnitine [mitochondrion]. HMR 2760, encoded by Slc22a1.
- Ocosatetraenoylcarnitine [cytoplasm] + L-Carnitine [mitochondrion] + 5.36892 prot_Q7TPW6 [cytoplasm] -> Ocosatetraenoylcarnitine [mitochondrion] + L-Carnitine [cytoplasm]. HMR 2760 (reversible), encoded by Slc25a20.
- Ocosatetraenoylcarnitine [mitochondrion] + L-Carnitine [cytoplasm] + 5.36892 prot_Q7TPW6 [cytoplasm] -> Ocosatetraenoylcarnitine [cytoplasm] + L-Carnitine [mitochondrion]. HMR 2760, encoded by Slc25a20.
- Ocosatetraenoylcarnitine [cytoplasm] + L-Carnitine [mitochondrion] + 0.415778 prot_Q8BL03 [cytoplasm] -> Ocosatetraenoylcarnitine [mitochondrion] + L-Carnitine [cytoplasm]. HMR 2760 (reversible), encoded by Slc25a29.
- Ocosatetraenoylcarnitine [mitochondrion] + L-Carnitine [cytoplasm] + 0.415778 prot_Q8BL03 [cytoplasm] -> Ocosatetraenoylcarnitine [cytoplasm] + L-Carnitine [mitochondrion]. HMR 2760, encoded by Slc25a29.
- L-Carnitine [mitochondrion] + 4Z,7Z,10Z,13Z,16Z-Docosapentaenoylcarnitine [cytoplasm] + 7.81775 prot_Q8VCA0 [cytoplasm] -> L-Carnitine [cytoplasm] + 4Z,7Z,10Z,13Z,16Z-Docosapentaenoylcarnitine [mitochondrion]. HMR 2764, encoded by Slc22a19.
- L-Carnitine [cytoplasm] + 4Z,7Z,10Z,13Z,16Z-Docosapentaenoylcarnitine [mitochondrion] + 7.81775 prot_Q8VCA0 [cytoplasm] -> L-Carnitine [mitochondrion] + 4Z,7Z,10Z,13Z,16Z-Docosapentaenoylcarnitine [cytoplasm]. HMR 2764 (reversible), encoded by Slc22a19.
- L-Carnitine [mitochondrion] + 4Z,7Z,10Z,13Z,16Z-Docosapentaenoylcarnitine [cytoplasm] + 4.52644 prot_Q9Z306 [cytoplasm] -> L-Carnitine [cytoplasm] + 4Z,7Z,10Z,13Z,16Z-Docosapentaenoylcarnitine [mitochondrion]. HMR 2764, encoded by Slc22a4.
- L-Carnitine [cytoplasm] + 4Z,7Z,10Z,13Z,16Z-Docosapentaenoylcarnitine [mitochondrion] + 4.52644 prot_Q9Z306 [cytoplasm] -> L-Carnitine [mitochondrion] + 4Z,7Z,10Z,13Z,16Z-Docosapentaenoylcarnitine [cytoplasm]. HMR 2764 (reversible), encoded by Slc22a4.
- L-Carnitine [mitochondrion] + 4Z,7Z,10Z,13Z,16Z-Docosapentaenoylcarnitine [cytoplasm] + 3.09369 prot_Q810T7 [cytoplasm] -> L-Carnitine [cytoplasm] + 4Z,7Z,10Z,13Z,16Z-Docosapentaenoylcarnitine [mitochondrion]. HMR 2764, encoded by Slc22a30.
- L-Carnitine [cytoplasm] + 4Z,7Z,10Z,13Z,16Z-Docosapentaenoylcarnitine [mitochondrion] + 3.09369 prot_Q810T7 [cytoplasm] -> L-Carnitine [mitochondrion] + 4Z,7Z,10Z,13Z,16Z-Docosapentaenoylcarnitine [cytoplasm]. HMR 2764 (reversible), encoded by Slc22a30.
- L-Carnitine [mitochondrion] + 4Z,7Z,10Z,13Z,16Z-Docosapentaenoylcarnitine [cytoplasm] + 13.5719 prot_Q8VDE6 [cytoplasm] -> L-Carnitine [cytoplasm] + 4Z,7Z,10Z,13Z,16Z-Docosapentaenoylcarnitine [mitochondrion]. HMR 2764, encoded by Slc22a26.
- L-Carnitine [cytoplasm] + 4Z,7Z,10Z,13Z,16Z-Docosapentaenoylcarnitine [mitochondrion] + 13.5719 prot_Q8VDE6 [cytoplasm] -> L-Carnitine [mitochondrion] + 4Z,7Z,10Z,13Z,16Z-Docosapentaenoylcarnitine [cytoplasm]. HMR 2764 (reversible), encoded by Slc22a26.
- L-Carnitine [mitochondrion] + 4Z,7Z,10Z,13Z,16Z-Docosapentaenoylcarnitine [cytoplasm] + 1.24268 prot_Q8BWE8 [cytoplasm] -> L-Carnitine [cytoplasm] + 4Z,7Z,10Z,13Z,16Z-Docosapentaenoylcarnitine [mitochondrion]. HMR 2764, encoded by Slc22a28.
- L-Carnitine [cytoplasm] + 4Z,7Z,10Z,13Z,16Z-Docosapentaenoylcarnitine [mitochondrion] + 1.24268 prot_Q8BWE8 [cytoplasm] -> L-Carnitine [mitochondrion] + 4Z,7Z,10Z,13Z,16Z-Docosapentaenoylcarnitine [cytoplasm]. HMR 2764 (reversible), encoded by Slc22a28.
- L-Carnitine [mitochondrion] + 4Z,7Z,10Z,13Z,16Z-Docosapentaenoylcarnitine [cytoplasm] + 3.94468 prot_Q76M72 [cytoplasm] -> L-Carnitine [cytoplasm] + 4Z,7Z,10Z,13Z,16Z-Docosapentaenoylcarnitine [mitochondrion]. HMR 2764, encoded by Slc22a27.
- L-Carnitine [cytoplasm] + 4Z,7Z,10Z,13Z,16Z-Docosapentaenoylcarnitine [mitochondrion] + 3.94468 prot_Q76M72 [cytoplasm] -> L-Carnitine [mitochondrion] + 4Z,7Z,10Z,13Z,16Z-Docosapentaenoylcarnitine [cytoplasm]. HMR 2764 (reversible), encoded by Slc22a27.
- L-Carnitine [mitochondrion] + 4Z,7Z,10Z,13Z,16Z-Docosapentaenoylcarnitine [cytoplasm] + 1.49338 prot_A0JNU1 [cytoplasm] -> L-Carnitine [cytoplasm] + 4Z,7Z,10Z,13Z,16Z-Docosapentaenoylcarnitine [mitochondrion]. HMR 2764, encoded by Slc22a29.
- L-Carnitine [cytoplasm] + 4Z,7Z,10Z,13Z,16Z-Docosapentaenoylcarnitine [mitochondrion] + 1.49338 prot_A0JNU1 [cytoplasm] -> L-Carnitine [mitochondrion] + 4Z,7Z,10Z,13Z,16Z-Docosapentaenoylcarnitine [cytoplasm]. HMR 2764 (reversible), encoded by Slc22a29.
- L-Carnitine [mitochondrion] + 4Z,7Z,10Z,13Z,16Z-Docosapentaenoylcarnitine [cytoplasm] + 25.5549 prot_A0A3B2WB35 [cytoplasm] -> L-Carnitine [cytoplasm] + 4Z,7Z,10Z,13Z,16Z-Docosapentaenoylcarnitine [mitochondrion]. HMR 2764, encoded by Slc22a1.
- L-Carnitine [cytoplasm] + 4Z,7Z,10Z,13Z,16Z-Docosapentaenoylcarnitine [mitochondrion] + 25.5549 prot_A0A3B2WB35 [cytoplasm] -> L-Carnitine [mitochondrion] + 4Z,7Z,10Z,13Z,16Z-Docosapentaenoylcarnitine [cytoplasm]. HMR 2764 (reversible), encoded by Slc22a1.
- L-Carnitine [mitochondrion] + 4Z,7Z,10Z,13Z,16Z-Docosapentaenoylcarnitine [cytoplasm] + 5.36892 prot_Q7TPW6 [cytoplasm] -> L-Carnitine [cytoplasm] + 4Z,7Z,10Z,13Z,16Z-Docosapentaenoylcarnitine [mitochondrion]. HMR 2764, encoded by Slc25a20.
- L-Carnitine [cytoplasm] + 4Z,7Z,10Z,13Z,16Z-Docosapentaenoylcarnitine [mitochondrion] + 5.36892 prot_Q7TPW6 [cytoplasm] -> L-Carnitine [mitochondrion] + 4Z,7Z,10Z,13Z,16Z-Docosapentaenoylcarnitine [cytoplasm]. HMR 2764 (reversible), encoded by Slc25a20.
- L-Carnitine [mitochondrion] + 4Z,7Z,10Z,13Z,16Z-Docosapentaenoylcarnitine [cytoplasm] + 0.415778 prot_Q8BL03 [cytoplasm] -> L-Carnitine [cytoplasm] + 4Z,7Z,10Z,13Z,16Z-Docosapentaenoylcarnitine [mitochondrion]. HMR 2764, encoded by Slc25a29.
- L-Carnitine [cytoplasm] + 4Z,7Z,10Z,13Z,16Z-Docosapentaenoylcarnitine [mitochondrion] + 0.415778 prot_Q8BL03 [cytoplasm] -> L-Carnitine [mitochondrion] + 4Z,7Z,10Z,13Z,16Z-Docosapentaenoylcarnitine [cytoplasm]. HMR 2764 (reversible), encoded by Slc25a29.
- 11Z,14Z-Eicosadienoylcarnitine [cytoplasm] + L-Carnitine [mitochondrion] + 7.81775 prot_Q8VCA0 [cytoplasm] -> 11Z,14Z-Eicosadienoylcarnitine [mitochondrion] + L-Carnitine [cytoplasm]. HMR 2769 (reversible), encoded by Slc22a19.
- 11Z,14Z-Eicosadienoylcarnitine [mitochondrion] + L-Carnitine [cytoplasm] + 7.81775 prot_Q8VCA0 [cytoplasm] -> 11Z,14Z-Eicosadienoylcarnitine [cytoplasm] + L-Carnitine [mitochondrion]. HMR 2769, encoded by Slc22a19.
- 11Z,14Z-Eicosadienoylcarnitine [cytoplasm] + L-Carnitine [mitochondrion] + 4.52644 prot_Q9Z306 [cytoplasm] -> 11Z,14Z-Eicosadienoylcarnitine [mitochondrion] + L-Carnitine [cytoplasm]. HMR 2769 (reversible), encoded by Slc22a4.
- 11Z,14Z-Eicosadienoylcarnitine [mitochondrion] + L-Carnitine [cytoplasm] + 4.52644 prot_Q9Z306 [cytoplasm] -> 11Z,14Z-Eicosadienoylcarnitine [cytoplasm] + L-Carnitine [mitochondrion]. HMR 2769, encoded by Slc22a4.
- 11Z,14Z-Eicosadienoylcarnitine [cytoplasm] + L-Carnitine [mitochondrion] + 3.09369 prot_Q810T7 [cytoplasm] -> 11Z,14Z-Eicosadienoylcarnitine [mitochondrion] + L-Carnitine [cytoplasm]. HMR 2769 (reversible), encoded by Slc22a30.
- 11Z,14Z-Eicosadienoylcarnitine [mitochondrion] + L-Carnitine [cytoplasm] + 3.09369 prot_Q810T7 [cytoplasm] -> 11Z,14Z-Eicosadienoylcarnitine [cytoplasm] + L-Carnitine [mitochondrion]. HMR 2769, encoded by Slc22a30.
- 11Z,14Z-Eicosadienoylcarnitine [cytoplasm] + L-Carnitine [mitochondrion] + 13.5719 prot_Q8VDE6 [cytoplasm] -> 11Z,14Z-Eicosadienoylcarnitine [mitochondrion] + L-Carnitine [cytoplasm]. HMR 2769 (reversible), encoded by Slc22a26.
- 11Z,14Z-Eicosadienoylcarnitine [mitochondrion] + L-Carnitine [cytoplasm] + 13.5719 prot_Q8VDE6 [cytoplasm] -> 11Z,14Z-Eicosadienoylcarnitine [cytoplasm] + L-Carnitine [mitochondrion]. HMR 2769, encoded by Slc22a26.
- 11Z,14Z-Eicosadienoylcarnitine [cytoplasm] + L-Carnitine [mitochondrion] + 1.24268 prot_Q8BWE8 [cytoplasm] -> 11Z,14Z-Eicosadienoylcarnitine [mitochondrion] + L-Carnitine [cytoplasm]. HMR 2769 (reversible), encoded by Slc22a28.
- 11Z,14Z-Eicosadienoylcarnitine [mitochondrion] + L-Carnitine [cytoplasm] + 1.24268 prot_Q8BWE8 [cytoplasm] -> 11Z,14Z-Eicosadienoylcarnitine [cytoplasm] + L-Carnitine [mitochondrion]. HMR 2769, encoded by Slc22a28.
- 11Z,14Z-Eicosadienoylcarnitine [cytoplasm] + L-Carnitine [mitochondrion] + 3.94468 prot_Q76M72 [cytoplasm] -> 11Z,14Z-Eicosadienoylcarnitine [mitochondrion] + L-Carnitine [cytoplasm]. HMR 2769 (reversible), encoded by Slc22a27.
- 11Z,14Z-Eicosadienoylcarnitine [mitochondrion] + L-Carnitine [cytoplasm] + 3.94468 prot_Q76M72 [cytoplasm] -> 11Z,14Z-Eicosadienoylcarnitine [cytoplasm] + L-Carnitine [mitochondrion]. HMR 2769, encoded by Slc22a27.
- 11Z,14Z-Eicosadienoylcarnitine [cytoplasm] + L-Carnitine [mitochondrion] + 1.49338 prot_A0JNU1 [cytoplasm] -> 11Z,14Z-Eicosadienoylcarnitine [mitochondrion] + L-Carnitine [cytoplasm]. HMR 2769 (reversible), encoded by Slc22a29.
- 11Z,14Z-Eicosadienoylcarnitine [mitochondrion] + L-Carnitine [cytoplasm] + 1.49338 prot_A0JNU1 [cytoplasm] -> 11Z,14Z-Eicosadienoylcarnitine [cytoplasm] + L-Carnitine [mitochondrion]. HMR 2769, encoded by Slc22a29.
- 11Z,14Z-Eicosadienoylcarnitine [cytoplasm] + L-Carnitine [mitochondrion] + 25.5549 prot_A0A3B2WB35 [cytoplasm] -> 11Z,14Z-Eicosadienoylcarnitine [mitochondrion] + L-Carnitine [cytoplasm]. HMR 2769 (reversible), encoded by Slc22a1.
- 11Z,14Z-Eicosadienoylcarnitine [mitochondrion] + L-Carnitine [cytoplasm] + 25.5549 prot_A0A3B2WB35 [cytoplasm] -> 11Z,14Z-Eicosadienoylcarnitine [cytoplasm] + L-Carnitine [mitochondrion]. HMR 2769, encoded by Slc22a1.
- 11Z,14Z-Eicosadienoylcarnitine [cytoplasm] + L-Carnitine [mitochondrion] + 5.36892 prot_Q7TPW6 [cytoplasm] -> 11Z,14Z-Eicosadienoylcarnitine [mitochondrion] + L-Carnitine [cytoplasm]. HMR 2769 (reversible), encoded by Slc25a20.
- 11Z,14Z-Eicosadienoylcarnitine [mitochondrion] + L-Carnitine [cytoplasm] + 5.36892 prot_Q7TPW6 [cytoplasm] -> 11Z,14Z-Eicosadienoylcarnitine [cytoplasm] + L-Carnitine [mitochondrion]. HMR 2769, encoded by Slc25a20.
- 11Z,14Z-Eicosadienoylcarnitine [cytoplasm] + L-Carnitine [mitochondrion] + 0.415778 prot_Q8BL03 [cytoplasm] -> 11Z,14Z-Eicosadienoylcarnitine [mitochondrion] + L-Carnitine [cytoplasm]. HMR 2769 (reversible), encoded by Slc25a29.
- 11Z,14Z-Eicosadienoylcarnitine [mitochondrion] + L-Carnitine [cytoplasm] + 0.415778 prot_Q8BL03 [cytoplasm] -> 11Z,14Z-Eicosadienoylcarnitine [cytoplasm] + L-Carnitine [mitochondrion]. HMR 2769, encoded by Slc25a29.
- (11Z,14Z)-Icosadienoyl Coenzyme A [mitochondrion] + L-Carnitine [mitochondrion] + 0.195369 prot_H7BX88 [cytoplasm] -> 11Z,14Z-Eicosadienoylcarnitine [mitochondrion] + CoA [mitochondrion]. Carnitine O-Acetyltransferase, encoded by Crat.
- 11Z,14Z-Eicosadienoylcarnitine [mitochondrion] + CoA [mitochondrion] + 0.195369 prot_H7BX88 [cytoplasm] -> (11Z,14Z)-Icosadienoyl Coenzyme A [mitochondrion] + L-Carnitine [mitochondrion]. Carnitine O-Acetyltransferase (reversible), encoded by Crat.
- (11Z,14Z)-Icosadienoyl Coenzyme A [mitochondrion] + L-Carnitine [mitochondrion] + 0.0132414 prot_A2A8E7 [cytoplasm] -> 11Z,14Z-Eicosadienoylcarnitine [mitochondrion] + CoA [mitochondrion]. Carnitine O-Acetyltransferase, encoded by Cpt2.
- 11Z,14Z-Eicosadienoylcarnitine [mitochondrion] + CoA [mitochondrion] + 0.0132414 prot_A2A8E7 [cytoplasm] -> (11Z,14Z)-Icosadienoyl Coenzyme A [mitochondrion] + L-Carnitine [mitochondrion]. Carnitine O-Acetyltransferase (reversible), encoded by Cpt2.
- 13Z,16Z-Docosadienoylcarnitine [cytoplasm] + L-Carnitine [mitochondrion] + 7.81775 prot_Q8VCA0 [cytoplasm] -> 13Z,16Z-Docosadienoylcarnitine [mitochondrion] + L-Carnitine [cytoplasm]. HMR 2772, encoded by Slc22a19.
- 13Z,16Z-Docosadienoylcarnitine [mitochondrion] + L-Carnitine [cytoplasm] + 7.81775 prot_Q8VCA0 [cytoplasm] -> 13Z,16Z-Docosadienoylcarnitine [cytoplasm] + L-Carnitine [mitochondrion]. HMR 2772 (reversible), encoded by Slc22a19.
- 13Z,16Z-Docosadienoylcarnitine [cytoplasm] + L-Carnitine [mitochondrion] + 4.52644 prot_Q9Z306 [cytoplasm] -> 13Z,16Z-Docosadienoylcarnitine [mitochondrion] + L-Carnitine [cytoplasm]. HMR 2772, encoded by Slc22a4.
- 13Z,16Z-Docosadienoylcarnitine [mitochondrion] + L-Carnitine [cytoplasm] + 4.52644 prot_Q9Z306 [cytoplasm] -> 13Z,16Z-Docosadienoylcarnitine [cytoplasm] + L-Carnitine [mitochondrion]. HMR 2772 (reversible), encoded by Slc22a4.
- 13Z,16Z-Docosadienoylcarnitine [cytoplasm] + L-Carnitine [mitochondrion] + 3.09369 prot_Q810T7 [cytoplasm] -> 13Z,16Z-Docosadienoylcarnitine [mitochondrion] + L-Carnitine [cytoplasm]. HMR 2772, encoded by Slc22a30.
- 13Z,16Z-Docosadienoylcarnitine [mitochondrion] + L-Carnitine [cytoplasm] + 3.09369 prot_Q810T7 [cytoplasm] -> 13Z,16Z-Docosadienoylcarnitine [cytoplasm] + L-Carnitine [mitochondrion]. HMR 2772 (reversible), encoded by Slc22a30.
- 13Z,16Z-Docosadienoylcarnitine [cytoplasm] + L-Carnitine [mitochondrion] + 13.5719 prot_Q8VDE6 [cytoplasm] -> 13Z,16Z-Docosadienoylcarnitine [mitochondrion] + L-Carnitine [cytoplasm]. HMR 2772, encoded by Slc22a26.
- 13Z,16Z-Docosadienoylcarnitine [mitochondrion] + L-Carnitine [cytoplasm] + 13.5719 prot_Q8VDE6 [cytoplasm] -> 13Z,16Z-Docosadienoylcarnitine [cytoplasm] + L-Carnitine [mitochondrion]. HMR 2772 (reversible), encoded by Slc22a26.
- 13Z,16Z-Docosadienoylcarnitine [cytoplasm] + L-Carnitine [mitochondrion] + 1.24268 prot_Q8BWE8 [cytoplasm] -> 13Z,16Z-Docosadienoylcarnitine [mitochondrion] + L-Carnitine [cytoplasm]. HMR 2772, encoded by Slc22a28.
- 13Z,16Z-Docosadienoylcarnitine [mitochondrion] + L-Carnitine [cytoplasm] + 1.24268 prot_Q8BWE8 [cytoplasm] -> 13Z,16Z-Docosadienoylcarnitine [cytoplasm] + L-Carnitine [mitochondrion]. HMR 2772 (reversible), encoded by Slc22a28.
- 13Z,16Z-Docosadienoylcarnitine [cytoplasm] + L-Carnitine [mitochondrion] + 3.94468 prot_Q76M72 [cytoplasm] -> 13Z,16Z-Docosadienoylcarnitine [mitochondrion] + L-Carnitine [cytoplasm]. HMR 2772, encoded by Slc22a27.
- 13Z,16Z-Docosadienoylcarnitine [mitochondrion] + L-Carnitine [cytoplasm] + 3.94468 prot_Q76M72 [cytoplasm] -> 13Z,16Z-Docosadienoylcarnitine [cytoplasm] + L-Carnitine [mitochondrion]. HMR 2772 (reversible), encoded by Slc22a27.
- 13Z,16Z-Docosadienoylcarnitine [cytoplasm] + L-Carnitine [mitochondrion] + 1.49338 prot_A0JNU1 [cytoplasm] -> 13Z,16Z-Docosadienoylcarnitine [mitochondrion] + L-Carnitine [cytoplasm]. HMR 2772, encoded by Slc22a29.
- 13Z,16Z-Docosadienoylcarnitine [mitochondrion] + L-Carnitine [cytoplasm] + 1.49338 prot_A0JNU1 [cytoplasm] -> 13Z,16Z-Docosadienoylcarnitine [cytoplasm] + L-Carnitine [mitochondrion]. HMR 2772 (reversible), encoded by Slc22a29.
- 13Z,16Z-Docosadienoylcarnitine [cytoplasm] + L-Carnitine [mitochondrion] + 25.5549 prot_A0A3B2WB35 [cytoplasm] -> 13Z,16Z-Docosadienoylcarnitine [mitochondrion] + L-Carnitine [cytoplasm]. HMR 2772, encoded by Slc22a1.
- 13Z,16Z-Docosadienoylcarnitine [mitochondrion] + L-Carnitine [cytoplasm] + 25.5549 prot_A0A3B2WB35 [cytoplasm] -> 13Z,16Z-Docosadienoylcarnitine [cytoplasm] + L-Carnitine [mitochondrion]. HMR 2772 (reversible), encoded by Slc22a1.
- 13Z,16Z-Docosadienoylcarnitine [cytoplasm] + L-Carnitine [mitochondrion] + 5.36892 prot_Q7TPW6 [cytoplasm] -> 13Z,16Z-Docosadienoylcarnitine [mitochondrion] + L-Carnitine [cytoplasm]. HMR 2772, encoded by Slc25a20.
- 13Z,16Z-Docosadienoylcarnitine [mitochondrion] + L-Carnitine [cytoplasm] + 5.36892 prot_Q7TPW6 [cytoplasm] -> 13Z,16Z-Docosadienoylcarnitine [cytoplasm] + L-Carnitine [mitochondrion]. HMR 2772 (reversible), encoded by Slc25a20.
- 13Z,16Z-Docosadienoylcarnitine [cytoplasm] + L-Carnitine [mitochondrion] + 0.415778 prot_Q8BL03 [cytoplasm] -> 13Z,16Z-Docosadienoylcarnitine [mitochondrion] + L-Carnitine [cytoplasm]. HMR 2772, encoded by Slc25a29.
- 13Z,16Z-Docosadienoylcarnitine [mitochondrion] + L-Carnitine [cytoplasm] + 0.415778 prot_Q8BL03 [cytoplasm] -> 13Z,16Z-Docosadienoylcarnitine [cytoplasm] + L-Carnitine [mitochondrion]. HMR 2772 (reversible), encoded by Slc25a29.
- 13Z,16Z-Docosadienoyl Coenzyme A [mitochondrion] + L-Carnitine [mitochondrion] + 0.195369 prot_H7BX88 [cytoplasm] -> 13Z,16Z-Docosadienoylcarnitine [mitochondrion] + CoA [mitochondrion] + H+ [mitochondrion]. Carnitine O-Acetyltransferase, encoded by Crat.
- 13Z,16Z-Docosadienoylcarnitine [mitochondrion] + CoA [mitochondrion] + H+ [mitochondrion] + 0.195369 prot_H7BX88 [cytoplasm] -> 13Z,16Z-Docosadienoyl Coenzyme A [mitochondrion] + L-Carnitine [mitochondrion]. Carnitine O-Acetyltransferase (reversible), encoded by Crat.
- 13Z,16Z-Docosadienoyl Coenzyme A [mitochondrion] + L-Carnitine [mitochondrion] + 0.0132414 prot_A2A8E7 [cytoplasm] -> 13Z,16Z-Docosadienoylcarnitine [mitochondrion] + CoA [mitochondrion] + H+ [mitochondrion]. Carnitine O-Acetyltransferase, encoded by Cpt2.
- 13Z,16Z-Docosadienoylcarnitine [mitochondrion] + CoA [mitochondrion] + H+ [mitochondrion] + 0.0132414 prot_A2A8E7 [cytoplasm] -> 13Z,16Z-Docosadienoyl Coenzyme A [mitochondrion] + L-Carnitine [mitochondrion]. Carnitine O-Acetyltransferase (reversible), encoded by Cpt2.
- 10Z,13Z,16Z-Docosatrienoylcarnitine [cytoplasm] + L-Carnitine [mitochondrion] + 5.69152 prot_Q8VCA0 [cytoplasm] -> 10Z,13Z,16Z-Docosatrienoylcarnitine [mitochondrion] + L-Carnitine [cytoplasm]. HMR 2775, encoded by Slc22a19.
- 10Z,13Z,16Z-Docosatrienoylcarnitine [mitochondrion] + L-Carnitine [cytoplasm] + 5.69152 prot_Q8VCA0 [cytoplasm] -> 10Z,13Z,16Z-Docosatrienoylcarnitine [cytoplasm] + L-Carnitine [mitochondrion]. HMR 2775 (reversible), encoded by Slc22a19.
- 10Z,13Z,16Z-Docosatrienoylcarnitine [cytoplasm] + L-Carnitine [mitochondrion] + 3.44526 prot_Q9Z306 [cytoplasm] -> 10Z,13Z,16Z-Docosatrienoylcarnitine [mitochondrion] + L-Carnitine [cytoplasm]. HMR 2775, encoded by Slc22a4.
- 10Z,13Z,16Z-Docosatrienoylcarnitine [mitochondrion] + L-Carnitine [cytoplasm] + 3.44526 prot_Q9Z306 [cytoplasm] -> 10Z,13Z,16Z-Docosatrienoylcarnitine [cytoplasm] + L-Carnitine [mitochondrion]. HMR 2775 (reversible), encoded by Slc22a4.
- 10Z,13Z,16Z-Docosatrienoylcarnitine [cytoplasm] + L-Carnitine [mitochondrion] + 2.16275 prot_Q810T7 [cytoplasm] -> 10Z,13Z,16Z-Docosatrienoylcarnitine [mitochondrion] + L-Carnitine [cytoplasm]. HMR 2775, encoded by Slc22a30.
- 10Z,13Z,16Z-Docosatrienoylcarnitine [mitochondrion] + L-Carnitine [cytoplasm] + 2.16275 prot_Q810T7 [cytoplasm] -> 10Z,13Z,16Z-Docosatrienoylcarnitine [cytoplasm] + L-Carnitine [mitochondrion]. HMR 2775 (reversible), encoded by Slc22a30.
- 10Z,13Z,16Z-Docosatrienoylcarnitine [cytoplasm] + L-Carnitine [mitochondrion] + 7.2085 prot_Q8VDE6 [cytoplasm] -> 10Z,13Z,16Z-Docosatrienoylcarnitine [mitochondrion] + L-Carnitine [cytoplasm]. HMR 2775, encoded by Slc22a26.
- 10Z,13Z,16Z-Docosatrienoylcarnitine [mitochondrion] + L-Carnitine [cytoplasm] + 7.2085 prot_Q8VDE6 [cytoplasm] -> 10Z,13Z,16Z-Docosatrienoylcarnitine [cytoplasm] + L-Carnitine [mitochondrion]. HMR 2775 (reversible), encoded by Slc22a26.
- 10Z,13Z,16Z-Docosatrienoylcarnitine [cytoplasm] + L-Carnitine [mitochondrion] + 1.02091 prot_Q8BWE8 [cytoplasm] -> 10Z,13Z,16Z-Docosatrienoylcarnitine [mitochondrion] + L-Carnitine [cytoplasm]. HMR 2775, encoded by Slc22a28.
- 10Z,13Z,16Z-Docosatrienoylcarnitine [mitochondrion] + L-Carnitine [cytoplasm] + 1.02091 prot_Q8BWE8 [cytoplasm] -> 10Z,13Z,16Z-Docosatrienoylcarnitine [cytoplasm] + L-Carnitine [mitochondrion]. HMR 2775 (reversible), encoded by Slc22a28.
- 10Z,13Z,16Z-Docosatrienoylcarnitine [cytoplasm] + L-Carnitine [mitochondrion] + 2.79299 prot_Q76M72 [cytoplasm] -> 10Z,13Z,16Z-Docosatrienoylcarnitine [mitochondrion] + L-Carnitine [cytoplasm]. HMR 2775, encoded by Slc22a27.
- 10Z,13Z,16Z-Docosatrienoylcarnitine [mitochondrion] + L-Carnitine [cytoplasm] + 2.79299 prot_Q76M72 [cytoplasm] -> 10Z,13Z,16Z-Docosatrienoylcarnitine [cytoplasm] + L-Carnitine [mitochondrion]. HMR 2775 (reversible), encoded by Slc22a27.
- 10Z,13Z,16Z-Docosatrienoylcarnitine [cytoplasm] + L-Carnitine [mitochondrion] + 1.22005 prot_A0JNU1 [cytoplasm] -> 10Z,13Z,16Z-Docosatrienoylcarnitine [mitochondrion] + L-Carnitine [cytoplasm]. HMR 2775, encoded by Slc22a29.
- 10Z,13Z,16Z-Docosatrienoylcarnitine [mitochondrion] + L-Carnitine [cytoplasm] + 1.22005 prot_A0JNU1 [cytoplasm] -> 10Z,13Z,16Z-Docosatrienoylcarnitine [cytoplasm] + L-Carnitine [mitochondrion]. HMR 2775 (reversible), encoded by Slc22a29.
- 10Z,13Z,16Z-Docosatrienoylcarnitine [cytoplasm] + L-Carnitine [mitochondrion] + 10.7139 prot_A0A3B2WB35 [cytoplasm] -> 10Z,13Z,16Z-Docosatrienoylcarnitine [mitochondrion] + L-Carnitine [cytoplasm]. HMR 2775, encoded by Slc22a1.
- 10Z,13Z,16Z-Docosatrienoylcarnitine [mitochondrion] + L-Carnitine [cytoplasm] + 10.7139 prot_A0A3B2WB35 [cytoplasm] -> 10Z,13Z,16Z-Docosatrienoylcarnitine [cytoplasm] + L-Carnitine [mitochondrion]. HMR 2775 (reversible), encoded by Slc22a1.
- 10Z,13Z,16Z-Docosatrienoylcarnitine [cytoplasm] + L-Carnitine [mitochondrion] + 3.24655 prot_Q7TPW6 [cytoplasm] -> 10Z,13Z,16Z-Docosatrienoylcarnitine [mitochondrion] + L-Carnitine [cytoplasm]. HMR 2775, encoded by Slc25a20.
- 10Z,13Z,16Z-Docosatrienoylcarnitine [mitochondrion] + L-Carnitine [cytoplasm] + 3.24655 prot_Q7TPW6 [cytoplasm] -> 10Z,13Z,16Z-Docosatrienoylcarnitine [cytoplasm] + L-Carnitine [mitochondrion]. HMR 2775 (reversible), encoded by Slc25a20.
- 10Z,13Z,16Z-Docosatrienoylcarnitine [cytoplasm] + L-Carnitine [mitochondrion] + 0.25969 prot_Q8BL03 [cytoplasm] -> 10Z,13Z,16Z-Docosatrienoylcarnitine [mitochondrion] + L-Carnitine [cytoplasm]. HMR 2775, encoded by Slc25a29.
- 10Z,13Z,16Z-Docosatrienoylcarnitine [mitochondrion] + L-Carnitine [cytoplasm] + 0.25969 prot_Q8BL03 [cytoplasm] -> 10Z,13Z,16Z-Docosatrienoylcarnitine [cytoplasm] + L-Carnitine [mitochondrion]. HMR 2775 (reversible), encoded by Slc25a29.
- 10Z,13Z,16Z-Docosatrienoyl Coenzyme A [mitochondrion] + L-Carnitine [mitochondrion] + 0.195369 prot_H7BX88 [cytoplasm] -> 10Z,13Z,16Z-Docosatrienoylcarnitine [mitochondrion] + CoA [mitochondrion]. Carnitine O-Acetyltransferase, encoded by Crat.
- 10Z,13Z,16Z-Docosatrienoylcarnitine [mitochondrion] + CoA [mitochondrion] + 0.195369 prot_H7BX88 [cytoplasm] -> 10Z,13Z,16Z-Docosatrienoyl Coenzyme A [mitochondrion] + L-Carnitine [mitochondrion]. Carnitine O-Acetyltransferase (reversible), encoded by Crat.
- 10Z,13Z,16Z-Docosatrienoyl Coenzyme A [mitochondrion] + L-Carnitine [mitochondrion] + 0.0132414 prot_A2A8E7 [cytoplasm] -> 10Z,13Z,16Z-Docosatrienoylcarnitine [mitochondrion] + CoA [mitochondrion]. Carnitine O-Acetyltransferase, encoded by Cpt2.
- 10Z,13Z,16Z-Docosatrienoylcarnitine [mitochondrion] + CoA [mitochondrion] + 0.0132414 prot_A2A8E7 [cytoplasm] -> 10Z,13Z,16Z-Docosatrienoyl Coenzyme A [mitochondrion] + L-Carnitine [mitochondrion]. Carnitine O-Acetyltransferase (reversible), encoded by Cpt2.
- L-Carnitine [mitochondrion] + 4,8-Dimethylnonanoyl Carnitine [cytoplasm] -> L-Carnitine [cytoplasm] + 4,8-Dimethylnonanoyl Carnitine [mitochondrion]. HMR 3520, no gene assigned.
- L-Carnitine [cytoplasm] + 4,8-Dimethylnonanoyl Carnitine [mitochondrion] -> L-Carnitine [mitochondrion] + 4,8-Dimethylnonanoyl Carnitine [cytoplasm]. HMR 3520 (reversible), no gene assigned.
- L-Carnitine [mitochondrion] + 2,6 Dimethylheptanoyl Carnitine [cytoplasm] -> L-Carnitine [cytoplasm] + 2,6 Dimethylheptanoyl Carnitine [mitochondrion]. HMR 8418, no gene assigned.
- L-Carnitine [cytoplasm] + 2,6 Dimethylheptanoyl Carnitine [mitochondrion] -> L-Carnitine [mitochondrion] + 2,6 Dimethylheptanoyl Carnitine [cytoplasm]. HMR 8418 (reversible), no gene assigned.
- L-Carnitine [mitochondrion] + 0.195369 prot_H7BX88 [cytoplasm] + 11Z-Octadecenoyl Coenzyme A [mitochondrion] -> CoA [mitochondrion] + Octadecenoylcarnitine(7) [mitochondrion]. Carnitine transferase (reversible), encoded by Crat.
- CoA [mitochondrion] + 0.195369 prot_H7BX88 [cytoplasm] + Octadecenoylcarnitine(7) [mitochondrion] -> L-Carnitine [mitochondrion] + 11Z-Octadecenoyl Coenzyme A [mitochondrion]. Carnitine transferase, encoded by Crat.
- L-Carnitine [mitochondrion] + 0.0132414 prot_A2A8E7 [cytoplasm] + 11Z-Octadecenoyl Coenzyme A [mitochondrion] -> CoA [mitochondrion] + Octadecenoylcarnitine(7) [mitochondrion]. Carnitine transferase (reversible), encoded by Cpt2.
- CoA [mitochondrion] + 0.0132414 prot_A2A8E7 [cytoplasm] + Octadecenoylcarnitine(7) [mitochondrion] -> L-Carnitine [mitochondrion] + 11Z-Octadecenoyl Coenzyme A [mitochondrion]. Carnitine transferase, encoded by Cpt2.
- Malonyl-Carnitin [cytoplasm] + L-Carnitine [mitochondrion] -> Malonyl-Carnitin [mitochondrion] + L-Carnitine [cytoplasm]. Facilitated Diffusion (reversible), no gene assigned.
- Malonyl-Carnitin [mitochondrion] + L-Carnitine [cytoplasm] -> Malonyl-Carnitin [cytoplasm] + L-Carnitine [mitochondrion]. Facilitated Diffusion, no gene assigned.
- Octanoyl Carnitine [cytoplasm] + L-Carnitine [mitochondrion] + 5.36892 prot_Q7TPW6 [cytoplasm] -> Octanoyl Carnitine [mitochondrion] + L-Carnitine [cytoplasm]. Mitochondrial Carrier (Mc) Tcdb:2.A.29.8.3, encoded by Slc25a20.
- Octanoyl Carnitine [mitochondrion] + L-Carnitine [cytoplasm] + 5.36892 prot_Q7TPW6 [cytoplasm] -> Octanoyl Carnitine [cytoplasm] + L-Carnitine [mitochondrion]. Mitochondrial Carrier (Mc) Tcdb:2.A.29.8.3 (reversible), encoded by Slc25a20.
- L-Carnitine [mitochondrion] + O-Propanoylcarnitine [cytoplasm] + 3.94283 prot_Q7TPW6 [cytoplasm] -> L-Carnitine [cytoplasm] + O-Propanoylcarnitine [mitochondrion]. Mitochondrial Carrier (Mc) Tcdb:2.A.29.8.3, encoded by Slc25a20.
- C20:4 Carnitine [peroxisome] + L-Carnitine [cytoplasm] -> C20:4 Carnitine [cytoplasm] + L-Carnitine [peroxisome]. Facilitated diffusion, no gene assigned.
- L-Carnitine [cytoplasm] + O-Propanoylcarnitine [mitochondrion] + 3.94283 prot_Q7TPW6 [cytoplasm] -> L-Carnitine [mitochondrion] + O-Propanoylcarnitine [cytoplasm]. Mitochondrial Carrier (Mc) Tcdb:2.A.29.8.3 (reversible), encoded by Slc25a20.
- Butyryl Carnitine [cytoplasm] + L-Carnitine [mitochondrion] + 5.36892 prot_Q7TPW6 [cytoplasm] -> Butyryl Carnitine [mitochondrion] + L-Carnitine [cytoplasm]. Mitochondrial Carrier (Mc) Tcdb:2.A.29.8.3, encoded by Slc25a20.
- Butyryl Carnitine [mitochondrion] + 0.99028 prot_Q7TPW6 [cytoplasm] -> Butyryl Carnitine [cytoplasm]. Transport of bytyrylcarnitine into mitochondrial matrix (reversible), encoded by Slc25a20.
- Butyryl Carnitine [cytoplasm] + 0.99028 prot_Q7TPW6 [cytoplasm] -> Butyryl Carnitine [mitochondrion]. Transport of bytyrylcarnitine into mitochondrial matrix, encoded by Slc25a20.
- Butyryl Carnitine [mitochondrion] + L-Carnitine [cytoplasm] + 5.36892 prot_Q7TPW6 [cytoplasm] -> Butyryl Carnitine [cytoplasm] + L-Carnitine [mitochondrion]. Mitochondrial Carrier (Mc) Tcdb:2.A.29.8.3 (reversible), encoded by Slc25a20.
- L-Carnitine [mitochondrion] + Hexadecenoate (N-C16:1) [cytoplasm] -> L-Carnitine [cytoplasm] + Hexadecenoate (N-C16:1) [mitochondrion]. Transport of Hexadecenoate (N-C16:1) via Carnitine Antiport, Mitochondrial, no gene assigned.
- L-Carnitine [cytoplasm] + Hexadecenoate (N-C16:1) [mitochondrion] -> L-Carnitine [mitochondrion] + Hexadecenoate (N-C16:1) [cytoplasm]. Transport of Hexadecenoate (N-C16:1) via Carnitine Antiport, Mitochondrial (reversible), no gene assigned.
- Acetyl-Threonine [mitochondrion] -> Acetyl-Threonine [cytoplasm]. Intra-Cellular Transport of Acetyl-Threonine, no gene assigned.
- Acetyl-Threonine [cytoplasm] -> Acetyl-Threonine [mitochondrion]. Intra-Cellular Transport of Acetyl-Threonine (reversible), no gene assigned.
- Acetate [cytoplasm] + H+ [cytoplasm] -> Acetate [mitochondrion] + H+ [mitochondrion]. Acetate mitochondrial transport via proton symport, no gene assigned.
- Acetate [mitochondrion] + H+ [mitochondrion] -> Acetate [cytoplasm] + H+ [cytoplasm]. Acetate mitochondrial transport via proton symport (reversible), no gene assigned.
- Adenosine [cytoplasm] + 2.9333 prot_A8VP81 [cytoplasm] -> Adenosine [mitochondrion]. Equilibrative nucleoside transporter, mitochondrial, encoded by Slc29a1.
- Adenosine [mitochondrion] + 2.9333 prot_A8VP81 [cytoplasm] -> Adenosine [cytoplasm]. Equilibrative nucleoside transporter, mitochondrial (reversible), encoded by Slc29a1.
- Agmatine [cytoplasm] -> Agmatine [mitochondrion]. Agmatine transport from cytosol to the mitochondria, no gene assigned.
- Agmatine [mitochondrion] -> Agmatine [cytoplasm]. Agmatine transport from cytosol to the mitochondria (reversible), no gene assigned.
- S-Adenosyl-L-Homocysteine [cytoplasm] -> S-Adenosyl-L-Homocysteine [mitochondrion]. S adenosyl L homocysteine reversible transport  mitochondrial, no gene assigned.
- S-Adenosyl-L-Homocysteine [mitochondrion] -> S-Adenosyl-L-Homocysteine [cytoplasm]. S adenosyl L homocysteine reversible transport  mitochondrial (reversible), no gene assigned.
- S-Adenosyl-L-Homocysteine [cytoplasm] + S-Adenosyl-L-Methionine [mitochondrion] + 21.3362 prot_A0A0N4SUT5 [cytoplasm] -> S-Adenosyl-L-Homocysteine [mitochondrion] + S-Adenosyl-L-Methionine [cytoplasm]. S-Adenosyl-L-methionine reversible transport, mitochondrial (reversible), encoded by Slc25a26.
- S-Adenosyl-L-Homocysteine [mitochondrion] + S-Adenosyl-L-Methionine [cytoplasm] + 21.3362 prot_A0A0N4SUT5 [cytoplasm] -> S-Adenosyl-L-Homocysteine [cytoplasm] + S-Adenosyl-L-Methionine [mitochondrion]. S-Adenosyl-L-methionine reversible transport, mitochondrial, encoded by Slc25a26.
- S-Adenosyl-L-Methionine [mitochondrion] -> S-Adenosyl-L-Methionine [cytoplasm]. S Adenosyl L methionine reversible transport  mitochondrial (reversible), no gene assigned.
- S-Adenosyl-L-Methionine [cytoplasm] -> S-Adenosyl-L-Methionine [mitochondrion]. S Adenosyl L methionine reversible transport  mitochondrial, no gene assigned.
- 2-Oxoglutarate [cytoplasm] + Citrate [mitochondrion] + 0.0811782 prot_F6VVY4 [cytoplasm] -> 2-Oxoglutarate [mitochondrion] + Citrate [cytoplasm]. Dicarboxylate/tricarboxylate carrier (akg:cit), mitochondrial, encoded by Slc25a1.
- 2-Oxoglutarate [mitochondrion] + Citrate [cytoplasm] + 0.0811782 prot_F6VVY4 [cytoplasm] -> 2-Oxoglutarate [cytoplasm] + Citrate [mitochondrion]. Dicarboxylate/tricarboxylate carrier (akg:cit), mitochondrial (reversible), encoded by Slc25a1.
- 2-Oxoglutarate [cytoplasm] + (S)-Malate [mitochondrion] + 50.0396 prot_Q5SX53 [cytoplasm] -> 2-Oxoglutarate [mitochondrion] + (S)-Malate [cytoplasm]. Dicarboxylate/tricarboxylate carrier (mal:akg), mitochondrial (reversible), encoded by Slc25a11.